Cardiolipin Biosynthesis CL(8:0/13:0/a-21:0/i-21:0) (SMP0228729)

Organism: Homo sapiens
Category: Metabolite Pathway / Metabolic

Summary
Cardiolipin (CL) is an important component of the inner mitochondrial membrane where it constitutes about 20% of the total lipid composition. It is essential for the optimal function of numerous enzymes that are involved in mitochondrial energy metabolism (Wikipedia). Cardiolipin biosynthesis occurs mainly in the mitochondria, but there also exists an alternative synthesis route for CDP-diacylglycerol that takes place in the endoplasmic reticulum. This second route may supplement this pathway. All membrane-localized enzymes are coloured dark green in the image. First, dihydroxyacetone phosphate (or glycerone phosphate) from glycolysis is used by the cytosolic enzyme glycerol-3-phosphate dehydrogenase [NAD(+)] to synthesize sn-glycerol 3-phosphate. Second, the mitochondrial outer membrane enzyme glycerol-3-phosphate acyltransferase esterifies an acyl-group to the sn-1 position of sn-glycerol 3-phosphate to form 1-acyl-sn-glycerol 3-phosphate (lysophosphatidic acid or LPA). Third, the enzyme 1-acyl-sn-glycerol-3-phosphate acyltransferase converts LPA into phosphatidic acid (PA or 1,2-diacyl-sn-glycerol 3-phosphate) by esterifying an acyl-group to the sn-2 position of the glycerol backbone. PA is then transferred to the inner mitochondrial membrane to continue cardiolipin synthesis. Fourth, magnesium-dependent phosphatidate cytidylyltransferase catalyzes the conversion of PA into CDP-diacylglycerol. Fifth, CDP-diacylglycerol--glycerol-3-phosphate 3-phosphatidyltransferase synthesizes phosphatidylglycerophosphate (PGP). Sixth, phosphatidylglycerophosphatase and protein-tyrosine phosphatase dephosphorylates PGP to form phosphatidylglycerol (PG). Last, cardiolipin synthase catalyzes the synthesis of cardiolipin by transferring a phosphatidyl group from a second CDP-diacylglycerol to PG. It requires a divalent metal cation cofactor.

Reactions among these elements
1. Dihydroxyacetone phosphate + NADH => Glycerol 3-phosphate + NAD; enzyme: Glycerol-3-phosphate dehydrogenase [NAD(+)], cytoplasmic (GPD1)
2. Octanoyl-CoA + Glycerol 3-phosphate => Coenzyme A + LysoPA(8:0/0:0); enzyme: Glycerol-3-phosphate acyltransferase (GPAM)
3. LysoPA(8:0/0:0) + Tridecanoyl-CoA => Coenzyme A + PA(8:0/13:0); enzyme: 1-Acyl-sn-glycerol-3-phosphate acyltransferase epsilon

Proteins
Glycerol-3-phosphate dehydrogenase [NAD(+)], cytoplasmic (GPD1, P21695); 1-Acyl-sn-glycerol-3-phosphate acyltransferase epsilon (AGPAT5, Q9NUQ2); Phosphatidate cytidylyltransferase 2 (CDS2, O95674); CDP-diacylglycerol--glycerol-3-phosphate 3-phosphatidyltransferase, mitochondrial (PGS1, Q32NB8); Phosphatidylglycerophosphatase and protein-tyrosine phosphatase 1 (PTPMT1, Q8WUK0); Cardiolipin synthase (CRLS1, Q9UJA2); Glycerol-3-phosphate acyltransferase

Genes in the diagram
GPAM

Metabolites
CDP-DG(a-21:0/i-21:0); Coenzyme A; Cytidine monophosphate; Cytidine triphosphate; Dihydroxyacetone phosphate; Glycerol 3-phosphate; Hydrogen Ion; LysoPA(8:0/0:0); NAD; NADH; Octanoyl-CoA; PA(8:0/13:0); PG(16:0/16:0); Phosphate; Pyrophosphate; Tridecanoyl-CoA; Water

References
PMID 16678169, PMID 21173190, PMID 22409430, PMID 16460752, PMID 24549054, PMID 7772607, PMID 14702039, PMID 17974005